# Cardiolipin Biosynthesis CL(20:3(5Z,8Z,11Z)/20:3(8Z,11Z,14Z)/18:2(9Z,12Z)/18:2(9Z,12Z)) (SMP0079770, PW080786)

Organism: Bos taurus
Category: Metabolic

## Reactions
1. NADH + Dihydroxyacetone phosphate + Hydrogen Ion => NAD + Glycerol 3-phosphate; enzyme: Glycerol-3-phosphate dehydrogenase [NAD(+)], cytoplasmic (GPD1)
2. Meadoyl-CoA + Glycerol 3-phosphate => Coenzyme A + LPA(20:3(5Z,8Z,11Z)/0:0); enzyme: Dihydroxyacetone phosphate acyltransferase (GNPAT)
3. Dihomo-gamma-Linolenoyl-CoA + LPA(20:3(5Z,8Z,11Z)/0:0) => Coenzyme A + PA(20:3(5Z,8Z,11Z)/20:3(8Z,11Z,14Z)); enzyme: 1-acyl-sn-glycerol-3-phosphate acyltransferase delta (AGPAT4)
4. Transport: PA(20:3(5Z,8Z,11Z)/20:3(8Z,11Z,14Z)) [Mitochondrial Outer Membrane] => PA(20:3(5Z,8Z,11Z)/20:3(8Z,11Z,14Z)) [Mitochondrial Inner Membrane]
5. Cytidine triphosphate + PA(20:3(5Z,8Z,11Z)/20:3(8Z,11Z,14Z)) => CDP-DG(20:3(5Z,8Z,11Z)/20:3(8Z,11Z,14Z)) + Pyrophosphate; enzyme: Phosphatidate cytidylyltransferase 2 (CDS2); EC 2.7.7.41
6. CDP-DG(20:3(5Z,8Z,11Z)/20:3(8Z,11Z,14Z)) + Glycerol 3-phosphate => Cytidine monophosphate + PGP(20:3(5Z,8Z,11Z)/20:3(8Z,11Z,14Z)); enzyme: CDP-diacylglycerol--glycerol-3-phosphate 3-phosphatidyltransferase, mitochondrial (PGS1); EC 2.7.8.5
7. Water + PGP(20:3(5Z,8Z,11Z)/20:3(8Z,11Z,14Z)) => PG(20:3(5Z,8Z,11Z)/20:3(8Z,11Z,14Z)) + Phosphate; enzyme: Protein tyrosine phosphatase, mitochondrial 1 (PTPMT1)
8. PG(20:3(5Z,8Z,11Z)/20:3(8Z,11Z,14Z)) + CDP-DG(18:2(9Z,12Z)/18:2(9Z,12Z)) => Cytidine monophosphate + CL(20:3(5Z,8Z,11Z)/20:3(8Z,11Z,14Z)/18:2(9Z,12Z)/18:2(9Z,12Z)); enzyme: CRLS1 protein (CRLS1)

## Linked pathways
Glycolysis via Dihydroxyacetone phosphate

## Proteins
Glycerol-3-phosphate dehydrogenase [NAD(+)], cytoplasmic (GPD1, Q5EA88); Phosphatidate cytidylyltransferase 2 (CDS2, A0JNC1); Dihydroxyacetone phosphate acyltransferase (GNPAT, A4IF87); CDP-diacylglycerol--glycerol-3-phosphate 3-phosphatidyltransferase, mitochondrial (PGS1, Q2KJ28); CRLS1 protein (CRLS1, A5PJS7); Protein tyrosine phosphatase, mitochondrial 1 (PTPMT1, Q2NKZ7); 1-acyl-sn-glycerol-3-phosphate acyltransferase delta (AGPAT4, Q5E9R2)

## Metabolites
CDP-DG(18:2(9Z,12Z)/18:2(9Z,12Z)); CDP-DG(20:3(5Z,8Z,11Z)/20:3(8Z,11Z,14Z)); CL(20:3(5Z,8Z,11Z)/20:3(8Z,11Z,14Z)/18:2(9Z,12Z)/18:2(9Z,12Z)); Coenzyme A; Cytidine monophosphate; Cytidine triphosphate; Dihomo-gamma-Linolenoyl-CoA; Dihydroxyacetone phosphate; Glycerol 3-phosphate; Hydrogen Ion; LPA(20:3(5Z,8Z,11Z)/0:0); Meadoyl-CoA; NAD; NADH; PA(20:3(5Z,8Z,11Z)/20:3(8Z,11Z,14Z)); PG(20:3(5Z,8Z,11Z)/20:3(8Z,11Z,14Z)); PGP(20:3(5Z,8Z,11Z)/20:3(8Z,11Z,14Z)); Phosphate; Pyrophosphate; Water

## Summary
Cardiolipin (CL) is an important component of the inner mitochondrial membrane where it constitutes about 20% of the total lipid composition. It is essential for the optimal function of numerous enzymes that are involved in mitochondrial energy metabolism. (Wikipedia) Cardiolipin biosynthesis occurs mainly in the mitochondria, but there also exists an alternative synthesis route for CDP-diacylglycerol that takes place in the endoplasmic reticulum. This second route may supplement this pathway. All membrane-localized enzymes are coloured dark green in the image. First, dihydroxyacetone phosphate (or glycerone phosphate) from glycolysis is used by the cytosolic enzyme glycerol-3-phosphate dehydrogenase [NAD(+)] to synthesize sn-glycerol 3-phosphate. Second, the mitochondrial outer membrane enzyme glycerol-3-phosphate acyltransferase esterifies an acyl-group to the sn-1 position of sn-glycerol 3-phosphate to form 1-acyl-sn-glycerol 3-phosphate (lysophosphatidic acid or LPA). Third, the enzyme 1-acyl-sn-glycerol-3-phosphate acyltransferase converts LPA into phosphatidic acid (PA or 1,2-diacyl-sn-glycerol 3-phosphate) by esterifying an acyl-group to the sn-2 position of the glycerol backbone. PA is then transferred to the inner mitochondrial membrane to continue cardiolipin synthesis. Fourth, magnesium-dependent phosphatidate cytidylyltransferase catalyzes the conversion of PA into CDP-diacylglycerol. Fifth, CDP-diacylglycerol--glycerol-3-phosphate 3-phosphatidyltransferase synthesizes phosphatidylglycerophosphate (PGP). Sixth, phosphatidylglycerophosphatase and protein-tyrosine phosphatase dephosphorylates PGP to form phosphatidylglycerol (PG). Last, cardiolipin synthase catalyzes the synthesis of cardiolipin by transferring a phosphatidyl group from a second CDP-diacylglycerol to PG. It requires a divalent metal cation cofactor.